Cardiolipin Biosynthesis CL(18:0/18:1(9Z)/18:0/16:1(9Z)) (SMP0212511)

Organism: Homo sapiens
Category: Metabolite Pathway / Metabolic

Summary:
Cardiolipin (CL) is an important component of the inner mitochondrial membrane where it constitutes about 20% of the total lipid composition. It is essential for the optimal function of numerous enzymes that are involved in mitochondrial energy metabolism (Wikipedia). Cardiolipin biosynthesis occurs mainly in the mitochondria, but there also exists an alternative synthesis route for CDP-diacylglycerol that takes place in the endoplasmic reticulum. This second route may supplement this pathway. All membrane-localized enzymes are coloured dark green in the image. First, dihydroxyacetone phosphate (or glycerone phosphate) from glycolysis is used by the cytosolic enzyme glycerol-3-phosphate dehydrogenase [NAD(+)] to synthesize sn-glycerol 3-phosphate. Second, the mitochondrial outer membrane enzyme glycerol-3-phosphate acyltransferase esterifies an acyl-group to the sn-1 position of sn-glycerol 3-phosphate to form 1-acyl-sn-glycerol 3-phosphate (lysophosphatidic acid or LPA). Third, the enzyme 1-acyl-sn-glycerol-3-phosphate acyltransferase converts LPA into phosphatidic acid (PA or 1,2-diacyl-sn-glycerol 3-phosphate) by esterifying an acyl-group to the sn-2 position of the glycerol backbone. PA is then transferred to the inner mitochondrial membrane to continue cardiolipin synthesis. Fourth, magnesium-dependent phosphatidate cytidylyltransferase catalyzes the conversion of PA into CDP-diacylglycerol. Fifth, CDP-diacylglycerol--glycerol-3-phosphate 3-phosphatidyltransferase synthesizes phosphatidylglycerophosphate (PGP). Sixth, phosphatidylglycerophosphatase and protein-tyrosine phosphatase dephosphorylates PGP to form phosphatidylglycerol (PG). Last, cardiolipin synthase catalyzes the synthesis of cardiolipin by transferring a phosphatidyl group from a second CDP-diacylglycerol to PG. It requires a divalent metal cation cofactor.

Proteins:
Glycerol-3-phosphate dehydrogenase [NAD(+)], cytoplasmic (GPD1, P21695); 1-Acyl-sn-glycerol-3-phosphate acyltransferase epsilon (AGPAT5, Q9NUQ2); Phosphatidate cytidylyltransferase 2 (CDS2, O95674); CDP-diacylglycerol--glycerol-3-phosphate 3-phosphatidyltransferase, mitochondrial (PGS1, Q32NB8); Phosphatidylglycerophosphatase and protein-tyrosine phosphatase 1 (PTPMT1, Q8WUK0); Cardiolipin synthase (CRLS1, Q9UJA2); Glycerol-3-phosphate acyltransferase

Genes in the diagram:
GPAM

Metabolites:
CDP-DG(18:0/16:1(9Z)); CDP-DG(18:0/18:1(9Z)); Coenzyme A; Cytidine monophosphate; Cytidine triphosphate; Dihydroxyacetone phosphate; Glycerol 3-phosphate; Heptadecanoyl-CoA; Hydrogen Ion; LysoPA(18:0/0:0); NAD; NADH; Oleoyl-CoA; PA(18:0/18:1(9Z)); PG(16:0/16:0); PGP(18:0/18:1(9Z)); Phosphate; Pyrophosphate; Water

Reactions among these elements:
1. Dihydroxyacetone phosphate + NADH => Glycerol 3-phosphate + NAD; catalyst: Glycerol-3-phosphate dehydrogenase [NAD(+)], cytoplasmic (GPD1)
2. LysoPA(18:0/0:0) + Oleoyl-CoA => PA(18:0/18:1(9Z)) + Coenzyme A; catalyst: 1-Acyl-sn-glycerol-3-phosphate acyltransferase epsilon (AGPAT5)
3. Cytidine triphosphate + PA(18:0/18:1(9Z)) => Pyrophosphate + CDP-DG(18:0/18:1(9Z)); catalyst: Phosphatidate cytidylyltransferase 2 (CDS2)
4. CDP-DG(18:0/18:1(9Z)) + Glycerol 3-phosphate => PGP(18:0/18:1(9Z)) + Cytidine monophosphate; catalyst: CDP-diacylglycerol--glycerol-3-phosphate 3-phosphatidyltransferase, mitochondrial (PGS1)

References:
PMID 16678169, PMID 21173190, PMID 22409430, PMID 16460752, PMID 24549054, PMID 7772607, PMID 14702039, PMID 17974005